Cardiolipin Biosynthesis CL(i-13:0/16:0/17:0/22:0) (SMP0235413)

Organism: Homo sapiens
Category: Metabolite Pathway / Metabolic

Reactions among these elements:
1. Dihydroxyacetone phosphate + NADH => Glycerol 3-phosphate + NAD; enzyme: Glycerol-3-phosphate dehydrogenase [NAD(+)], cytoplasmic (GPD1)
2. Isotridecanoyl-CoA + Glycerol 3-phosphate => Coenzyme A + LysoPA(i-13:0/0:0); enzyme: Glycerol-3-phosphate acyltransferase (GPAM)

Proteins:
Glycerol-3-phosphate dehydrogenase [NAD(+)], cytoplasmic (GPD1, P21695); 1-Acyl-sn-glycerol-3-phosphate acyltransferase epsilon (AGPAT5, Q9NUQ2); Phosphatidate cytidylyltransferase 2 (CDS2, O95674); CDP-diacylglycerol--glycerol-3-phosphate 3-phosphatidyltransferase, mitochondrial (PGS1, Q32NB8); Phosphatidylglycerophosphatase and protein-tyrosine phosphatase 1 (PTPMT1, Q8WUK0); Cardiolipin synthase (CRLS1, Q9UJA2); Glycerol-3-phosphate acyltransferase

Genes in the diagram:
GPAM

Metabolites:
Coenzyme A; Cytidine monophosphate; Cytidine triphosphate; Dihydroxyacetone phosphate; Glycerol 3-phosphate; Hydrogen Ion; Isotridecanoyl-CoA; LysoPA(i-13:0/0:0); NAD; NADH; PG(16:0/16:0); Phosphate; Pyrophosphate; Water

Description:
Cardiolipin (CL) is an important component of the inner mitochondrial membrane where it constitutes about 20% of the total lipid composition. It is essential for the optimal function of numerous enzymes that are involved in mitochondrial energy metabolism (Wikipedia). Cardiolipin biosynthesis occurs mainly in the mitochondria, but there also exists an alternative synthesis route for CDP-diacylglycerol that takes place in the endoplasmic reticulum. This second route may supplement this pathway. All membrane-localized enzymes are coloured dark green in the image. First, dihydroxyacetone phosphate (or glycerone phosphate) from glycolysis is used by the cytosolic enzyme glycerol-3-phosphate dehydrogenase [NAD(+)] to synthesize sn-glycerol 3-phosphate. Second, the mitochondrial outer membrane enzyme glycerol-3-phosphate acyltransferase esterifies an acyl-group to the sn-1 position of sn-glycerol 3-phosphate to form 1-acyl-sn-glycerol 3-phosphate (lysophosphatidic acid or LPA). Third, the enzyme 1-acyl-sn-glycerol-3-phosphate acyltransferase converts LPA into phosphatidic acid (PA or 1,2-diacyl-sn-glycerol 3-phosphate) by esterifying an acyl-group to the sn-2 position of the glycerol backbone. PA is then transferred to the inner mitochondrial membrane to continue cardiolipin synthesis. Fourth, magnesium-dependent phosphatidate cytidylyltransferase catalyzes the conversion of PA into CDP-diacylglycerol. Fifth, CDP-diacylglycerol--glycerol-3-phosphate 3-phosphatidyltransferase synthesizes phosphatidylglycerophosphate (PGP). Sixth, phosphatidylglycerophosphatase and protein-tyrosine phosphatase dephosphorylates PGP to form phosphatidylglycerol (PG). Last, cardiolipin synthase catalyzes the synthesis of cardiolipin by transferring a phosphatidyl group from a second CDP-diacylglycerol to PG. It requires a divalent metal cation cofactor.

References:
PMID 16678169, PMID 21173190, PMID 22409430, PMID 18238778, PMID 16460752, PMID 24549054, PMID 7772607, PMID 14702039, PMID 17974005